Pathway: Metabolic pathways - Paracoccus kondratievae (part 3 of 9)
KEGG pathway pkd01100
Organism: Paracoccus kondratievae (Prokaryotes > Bacteria > Alphaproteobacteria > Paracoccus)
Derived from the reference map by orthology, which does not show that the pathway is active here.

Adenine ribonucleotide degradation, AMP => Urate (module M00958, complete in this genome):
(2) IMP <=> Inosine. IMP + H2O <=> Inosine + Orthophosphate (R01126, EC 3.1.3.5). Catalysed by 5'/3'-nucleotidase: surE (F8A10_10895); 5'-nucleotidase / UDP-sugar diphosphatase: F8A10_18330.
(3) From the substrate of step 1: AMP <=> Adenosine. AMP + H2O <=> Adenosine + Orthophosphate (R00183, EC 3.1.3.5). Catalysed by 5'/3'-nucleotidase: surE; 5'-nucleotidase / UDP-sugar diphosphatase: F8A10_18330.
(4) Adenosine <=> Inosine. Adenosine + H2O <=> Inosine + Ammonia (R01560, EC 3.5.4.4). Catalysed by adenosine deaminase: F8A10_02690; purine-nucleoside/S-methyl-5'-thioadenosine phosphorylase / adenosine deaminase: pgeF (F8A10_02740).
(5) Inosine <=> Hypoxanthine. Inosine + Orthophosphate <=> Hypoxanthine + alpha-D-Ribose 1-phosphate (R01863, EC 2.4.2.1). Catalysed by purine-nucleoside phosphorylase: F8A10_01960; purine-nucleoside/S-methyl-5'-thioadenosine phosphorylase / adenosine deaminase: pgeF.
(6) Hypoxanthine <=> Xanthine. Hypoxanthine + NAD+ + H2O <=> Xanthine + NADH + H+ (R01768, EC 1.17.1.4). Catalysed by xanthine dehydrogenase molybdenum-binding subunit: F8A10_17550; xanthine dehydrogenase small subunit: xdhA (F8A10_04310); xanthine dehydrogenase large subunit: xdhB (F8A10_04305).
(7) Xanthine <=> Urate. Xanthine + NAD+ + H2O <=> Urate + NADH + H+ (R02103, EC 1.17.1.4). Catalysed by xanthine dehydrogenase molybdenum-binding subunit: F8A10_17550; xanthine dehydrogenase small subunit: xdhA; xanthine dehydrogenase large subunit: xdhB.

Ornithine biosynthesis, glutamate => ornithine (module M00028, complete in this genome):
(1) L-Glutamate <=> N-Acetyl-L-glutamate. Acetyl-CoA + L-Glutamate <=> CoA + N-Acetyl-L-glutamate (R00259, EC 2.3.1.1). Catalysed by glutamate N-acetyltransferase / amino-acid N-acetyltransferase: argJ (F8A10_09850); N-acetylglutamate synthase: F8A10_03600.
(2) N-Acetyl-L-glutamate <=> N-Acetyl-L-glutamate 5-phosphate. ATP + N-Acetyl-L-glutamate <=> ADP + N-Acetyl-L-glutamate 5-phosphate (R02649, EC 2.7.2.8). Catalysed by acetylglutamate kinase: argB (F8A10_04910).
(3) N-Acetyl-L-glutamate 5-phosphate <=> N-Acetyl-L-glutamate 5-semialdehyde. N-Acetyl-L-glutamate 5-semialdehyde + Orthophosphate + NADP+ <=> N-Acetyl-L-glutamate 5-phosphate + NADPH + H+ (R03443, EC 1.2.1.38). Catalysed by N-acetyl-gamma-glutamyl-phosphate reductase: F8A10_19190.
(4) N-Acetyl-L-glutamate 5-semialdehyde <=> N-Acetylornithine. N-Acetylornithine + 2-Oxoglutarate <=> N-Acetyl-L-glutamate 5-semialdehyde + L-Glutamate (R02283, EC 2.6.1.11). Catalysed by acetylornithine/N-succinyldiaminopimelate aminotransferase: F8A10_03220.
(5) N-Acetylornithine <=> L-Ornithine. N-Acetylornithine + L-Glutamate <=> L-Ornithine + N-Acetyl-L-glutamate (R02282, EC 2.3.1.35). Catalysed by glutamate N-acetyltransferase / amino-acid N-acetyltransferase: argJ.

Guanine ribonucleotide biosynthesis, IMP => GDP,GTP (module M00050, complete in this genome):
(1) IMP <=> Xanthosine 5'-phosphate. IMP + NAD+ + H2O <=> Xanthosine 5'-phosphate + NADH + H+ (R01130, EC 1.1.1.205). Catalysed by IMP dehydrogenase: guaB (F8A10_02315).
(2) Xanthosine 5'-phosphate <=> GMP. ATP + Xanthosine 5'-phosphate + Ammonia <=> AMP + Diphosphate + GMP (R01230, EC 6.3.5.2). Catalysed by GMP synthase (glutamine-hydrolysing): guaA (F8A10_05075). Alternatively: ATP + Xanthosine 5'-phosphate + L-Glutamine + H2O <=> AMP + Diphosphate + GMP + L-Glutamate (R01231, EC 6.3.5.2). Catalysed by GMP synthase (glutamine-hydrolysing): guaA.
(3) GMP <=> GDP. ATP + GMP <=> ADP + GDP (R00332, EC 2.7.4.8). Catalysed by guanylate kinase: F8A10_04415.
(4) GDP <=> GTP. ATP + GDP <=> ADP + GTP (R00330, EC 2.7.4.6). Catalysed by nucleoside-diphosphate kinase: F8A10_12450.

Pyrimidine ribonucleotide biosynthesis, UMP => UDP/UTP,CDP/CTP (module M00052, complete in this genome):
(1) UMP <=> UDP. ATP + UMP <=> ADP + UDP (R00158, EC 2.7.4.22). Catalysed by uridylate kinase: F8A10_05135.
(2) UDP <=> UTP. ATP + UDP <=> ADP + UTP (R00156, EC 2.7.4.6). Catalysed by nucleoside-diphosphate kinase: F8A10_12450.
(3) UTP <=> CTP. ATP + UTP + Ammonia <=> ADP + Orthophosphate + CTP (R00571, EC 6.3.4.2). Catalysed by CTP synthase: F8A10_05835. Alternatively: ATP + UTP + L-Glutamine + H2O <=> ADP + Orthophosphate + CTP + L-Glutamate (R00573, EC 6.3.4.2). Catalysed by CTP synthase: F8A10_05835.
(4) CTP <=> CDP. ATP + CDP <=> ADP + CTP (R00570, EC 2.7.4.6). Catalysed by nucleoside-diphosphate kinase: F8A10_12450.

Glucuronate degradation, glucuronate => pyruvate + glyceraldehyde-3P (module M00061, complete in this genome):
(1) D-Glucuronate <=> D-Fructuronate (R01482, EC 5.3.1.12). Catalysed by glucuronate isomerase: uxaC (F8A10_20765).
(2) D-Fructuronate <=> D-Mannonate. D-Mannonate + NAD+ <=> D-Fructuronate + NADH + H+ (R02454, EC 1.1.1.57). Catalysed by fructuronate reductase: F8A10_05980, F8A10_20800.
(3) D-Mannonate <=> 2-Dehydro-3-deoxy-D-gluconate. D-Mannonate <=> 2-Dehydro-3-deoxy-D-gluconate + H2O (R05606, EC 4.2.1.8). Catalysed by mannonate dehydratase: uxuA (F8A10_05975).
(4) 2-Dehydro-3-deoxy-D-gluconate <=> 2-Dehydro-3-deoxy-6-phospho-D-gluconate. ATP + 2-Dehydro-3-deoxy-D-gluconate <=> ADP + 2-Dehydro-3-deoxy-6-phospho-D-gluconate (R01541, EC 2.7.1.45). Catalysed by 2-dehydro-3-deoxygluconokinase: F8A10_05985, F8A10_20290.
(5) 2-Dehydro-3-deoxy-6-phospho-D-gluconate <=> Pyruvate + D-Glyceraldehyde 3-phosphate. 2-Dehydro-3-deoxy-6-phospho-D-gluconate <=> D-Glyceraldehyde 3-phosphate + Pyruvate (R05605, EC 4.1.2.14). Catalysed by 2-dehydro-3-deoxyphosphogluconate aldolase / (4S)-4-hydroxy-2-oxoglutarate aldolase: eda (F8A10_05505).

Histidine degradation, histidine => N-formiminoglutamate => glutamate (module M00045, complete in this genome):
(1) L-Histidine <=> Urocanate. L-Histidine <=> Urocanate + Ammonia (R01168, EC 4.3.1.3). Catalysed by histidine ammonia-lyase: hutH (F8A10_09295).
(2) Urocanate <=> 4-Imidazolone-5-propanoate. 4-Imidazolone-5-propanoate <=> Urocanate + H2O (R02914, EC 4.2.1.49). Catalysed by urocanate hydratase: F8A10_09275.
(3) 4-Imidazolone-5-propanoate <=> N-Formimino-L-glutamate. 4-Imidazolone-5-propanoate + H2O <=> N-Formimino-L-glutamate (R02288, EC 3.5.2.7). Catalysed by imidazolonepropionase: F8A10_09300.
(4) N-Formimino-L-glutamate <=> N-Formyl-L-glutamate. N-Formimino-L-glutamate + H2O <=> N-Formyl-L-glutamate + Ammonia (R02286, EC 3.5.3.13). Catalysed by formimidoylglutamate deiminase: F8A10_09305.
(5) N-Formyl-L-glutamate <=> L-Glutamate. N-Formyl-L-glutamate + H2O <=> Formate + L-Glutamate (R00525, EC 3.5.1.68). Catalysed by N-formylglutamate deformylase: hutG (F8A10_09290).

NAD biosynthesis, aspartate => quinolinate => NAD (module M00115, complete in this genome):
(1) L-Aspartate <=> Iminoaspartate. L-Aspartate + Oxygen <=> Iminoaspartate + Hydrogen peroxide (R00481, EC 1.4.3.16). Catalysed by L-aspartate oxidase: F8A10_13220.
(2) Iminoaspartate <=> Quinolinate. Quinolinate + 2 H2O + Orthophosphate <=> Iminoaspartate + Glycerone phosphate (R04292, EC 2.5.1.72). Catalysed by quinolinate synthase: nadA (F8A10_13225).
(3) Quinolinate <=> Nicotinate D-ribonucleotide. Nicotinate D-ribonucleotide + Diphosphate + CO2 <=> Quinolinate + 5-Phospho-alpha-D-ribose 1-diphosphate (R03348, EC 2.4.2.19). Catalysed by nicotinate-nucleotide pyrophosphorylase (carboxylating): nadC (F8A10_13215).
(4) Nicotinate D-ribonucleotide <=> Deamino-NAD+. ATP + Nicotinate D-ribonucleotide <=> Diphosphate + Deamino-NAD+ (R03005, EC 2.7.7.18). Catalysed by nicotinate-nucleotide adenylyltransferase: F8A10_11430.
(5) Deamino-NAD+ <=> NAD+. ATP + Deamino-NAD+ + Ammonia <=> AMP + Diphosphate + NAD+ (R00189, EC 6.3.1.5). Catalysed by NAD+ synthase: F8A10_08590.

Coenzyme A biosynthesis, pantothenate => CoA (module M00120, complete in this genome):
(1) Pantothenate <=> D-4'-Phosphopantothenate. ATP + Pantothenate <=> ADP + D-4'-Phosphopantothenate (R03018, EC 2.7.1.33). Catalysed by type III pantothenate kinase: F8A10_02625.
(2) D-4'-Phosphopantothenate <=> (R)-4'-Phosphopantothenoyl-L-cysteine. CTP + D-4'-Phosphopantothenate + L-Cysteine <=> CMP + Diphosphate + (R)-4'-Phosphopantothenoyl-L-cysteine (R04231, EC 6.3.2.5). Catalysed by phosphopantothenoylcysteine decarboxylase / phosphopantothenate---cysteine ligase: coaBC (F8A10_04560).
(3) (R)-4'-Phosphopantothenoyl-L-cysteine <=> Pantetheine 4'-phosphate. (R)-4'-Phosphopantothenoyl-L-cysteine <=> Pantetheine 4'-phosphate + CO2 (R03269, EC 4.1.1.36). Catalysed by phosphopantothenoylcysteine decarboxylase / phosphopantothenate---cysteine ligase: coaBC.
(4) Pantetheine 4'-phosphate <=> Dephospho-CoA. ATP + Pantetheine 4'-phosphate <=> Diphosphate + Dephospho-CoA (R03035, EC 2.7.7.3). Catalysed by pantetheine-phosphate adenylyltransferase: coaD (F8A10_14090).
(5) Dephospho-CoA <=> CoA. ATP + Dephospho-CoA <=> ADP + CoA (R00130, EC 2.7.1.24). Catalysed by dephospho-CoA kinase: F8A10_00055.

Biotin biosynthesis, pimeloyl-ACP/CoA => biotin (module M00123, complete in this genome):
(1) Pimeloyl-[acyl-carrier protein] <=> 8-Amino-7-oxononanoate. Pimeloyl-[acyl-carrier protein] + L-Alanine <=> 8-Amino-7-oxononanoate + Acyl-carrier protein + CO2 (R10124, EC 2.3.1.47). Catalysed by 8-amino-7-oxononanoate synthase: F8A10_16315.
(2) New starting compound: Pimeloyl-CoA <=> 8-Amino-7-oxononanoate. Pimeloyl-CoA + L-Alanine <=> 8-Amino-7-oxononanoate + CoA + CO2 (R03210, EC 2.3.1.47). Catalysed by 8-amino-7-oxononanoate synthase: F8A10_16315.
(3) 8-Amino-7-oxononanoate <=> 7,8-Diaminononanoate. S-Adenosyl-L-methionine + 8-Amino-7-oxononanoate <=> S-Adenosyl-4-methylthio-2-oxobutanoate + 7,8-Diaminononanoate (R03231, EC 2.6.1.62). Catalysed by adenosylmethionine---8-amino-7-oxononanoate aminotransferase: bioA (F8A10_16325).
(4) 7,8-Diaminononanoate <=> Dethiobiotin. ATP + 7,8-Diaminononanoate + CO2 <=> ADP + Orthophosphate + Dethiobiotin (R03182, EC 6.3.3.3). Catalysed by dethiobiotin synthetase: bioD (F8A10_16320).
(5) Dethiobiotin <=> Biotin. Dethiobiotin + Sulfur donor + 2 S-Adenosyl-L-methionine + 2 e- + 2 H+ <=> Biotin + 2 L-Methionine + 2 5'-Deoxyadenosine (R01078, EC 2.8.1.6). Catalysed by biotin synthase: bioB (F8A10_16310).

Denitrification, nitrate => nitrogen (module M00529, complete in this genome):
(1) Nitrate <=> Nitrite. Nitrite + Acceptor + H2O <=> Nitrate + Reduced acceptor (R00798, EC 1.7.99.-). Catalysed by nitrate reductase / nitrite oxidoreductase, alpha subunit: F8A10_19655; nitrate reductase / nitrite oxidoreductase, beta subunit: narH (F8A10_19650); nitrate reductase gamma subunit: narI (F8A10_19640).
(2) Nitrite <=> Nitric oxide. Nitric oxide + H2O + Ferricytochrome c <=> Nitrite + Ferrocytochrome c + H+ (R00783, EC 1.7.2.1). Catalysed by nitrite reductase (NO-forming) / hydroxylamine reductase: F8A10_01615. Alternatively: Nitric oxide + H2O + Oxidized azurin <=> Nitrite + Reduced azurin + H+ (R00785, EC 1.7.2.1). Catalysed by nitrite reductase (NO-forming) / hydroxylamine reductase: F8A10_01615.
(3) Nitric oxide <=> Nitrous oxide. 2 Nitric oxide + 2 Ferrocytochrome c + 2 H+ <=> Nitrous oxide + 2 Ferricytochrome c + H2O (R00294, EC 1.7.2.5). Catalysed by nitric oxide reductase subunit B: F8A10_01635.
(4) Nitrous oxide <=> Nitrogen. Nitrogen + 2 Ferricytochrome c + H2O <=> Nitrous oxide + 2 Ferrocytochrome c + 2 H+ (R02804, EC 1.7.2.4). Catalysed by nitrous-oxide reductase: nosZ (F8A10_20080).

Molybdenum cofactor biosynthesis, GTP => molybdenum cofactor (module M00880, complete in this genome):
(1) GTP <=> (8S)-3',8-Cyclo-7,8-dihydroguanosine 5'-triphosphate. GTP + S-Adenosyl-L-methionine + Reduced acceptor <=> (8S)-3',8-Cyclo-7,8-dihydroguanosine 5'-triphosphate + 5'-Deoxyadenosine + L-Methionine + Acceptor (R09394, EC 4.1.99.22). Catalysed by GTP 3',8-cyclase: moaA (F8A10_02495).
(2) (8S)-3',8-Cyclo-7,8-dihydroguanosine 5'-triphosphate <=> Precursor Z. (8S)-3',8-Cyclo-7,8-dihydroguanosine 5'-triphosphate + H2O <=> Precursor Z + Diphosphate (R11372, EC 4.6.1.17). Catalysed by cyclic pyranopterin monophosphate synthase: moaC (F8A10_03095).
(3) Precursor Z <=> Molybdopterin. Precursor Z + 2 Thiocarboxy-[sulfur-carrier protein] <=> Molybdopterin + 2 Sulfur-carrier protein (R09395, EC 2.8.1.12). Catalysed by molybdopterin synthase catalytic subunit: F8A10_10170.
(4) Molybdopterin <=> Adenylated molybdopterin. ATP + Molybdopterin <=> Diphosphate + Adenylated molybdopterin (R09726, EC 2.7.7.75). Catalysed by molybdopterin adenylyltransferase: F8A10_01785.
(5) Adenylated molybdopterin <=> Molybdoenzyme molybdenum cofactor. Adenylated molybdopterin + Molybdate <=> Molybdoenzyme molybdenum cofactor + AMP + H2O (R09735, EC 2.10.1.1). Catalysed by molybdopterin molybdotransferase: F8A10_03090.

Adenine ribonucleotide biosynthesis, IMP => ADP,ATP (module M00049, complete in this genome):
(1) IMP <=> N6-(1,2-Dicarboxyethyl)-AMP. GTP + IMP + L-Aspartate <=> GDP + Orthophosphate + N6-(1,2-Dicarboxyethyl)-AMP (R01135, EC 6.3.4.4). Catalysed by adenylosuccinate synthase: F8A10_02420.
(2) N6-(1,2-Dicarboxyethyl)-AMP <=> AMP. N6-(1,2-Dicarboxyethyl)-AMP <=> Fumarate + AMP (R01083, EC 4.3.2.2). Catalysed by adenylosuccinate lyase: F8A10_14025.
(3) AMP <=> ADP. ATP + AMP <=> 2 ADP (R00127, EC 2.7.4.3). Catalysed by adenylate kinase: F8A10_08945.
(4) ADP <=> ATP. ATP + NDP <=> ADP + Nucleoside triphosphate (R00331, EC 2.7.4.6). Catalysed by nucleoside-diphosphate kinase: F8A10_12450.

C1-unit interconversion, prokaryotes (module M00140, complete in this genome):
(1) Tetrahydrofolate <=> 5,10-Methylenetetrahydrofolate. 5,10-Methylenetetrahydrofolate + Glycine + H2O <=> Tetrahydrofolate + L-Serine (R00945, EC 2.1.2.1). Catalysed by glycine hydroxymethyltransferase: F8A10_13155, F8A10_14235.
(2) 5,10-Methylenetetrahydrofolate <=> 5,10-Methenyltetrahydrofolate. 5,10-Methylenetetrahydrofolate + NADP+ <=> 5,10-Methenyltetrahydrofolate + NADPH (R01220, EC 1.5.1.5). Catalysed by methylenetetrahydrofolate dehydrogenase (NADP+) / methenyltetrahydrofolate cyclohydrolase: folD (F8A10_09940).
(3) 5,10-Methenyltetrahydrofolate <=> 10-Formyltetrahydrofolate. 5,10-Methenyltetrahydrofolate + H2O <=> 10-Formyltetrahydrofolate + H+ (R01655, EC 3.5.4.9). Catalysed by methylenetetrahydrofolate dehydrogenase (NADP+) / methenyltetrahydrofolate cyclohydrolase: folD.
(4) 10-Formyltetrahydrofolate <=> Tetrahydrofolate. Tetrahydrofolate + Formate + ATP <=> ADP + Orthophosphate + 10-Formyltetrahydrofolate (R00943, EC 6.3.4.3). Catalysed by formate--tetrahydrofolate ligase: F8A10_11435.

Assimilatory sulfate reduction, sulfate => H2S (module M00176, complete in this genome):
(1) Sulfate <=> Adenylyl sulfate. ATP + Sulfate <=> Diphosphate + Adenylyl sulfate (R00529, EC 2.7.7.4). Catalysed by bifunctional enzyme CysN/CysC: cysN (F8A10_06160); sulfate adenylyltransferase subunit 2: cysD (F8A10_06155); sulfate adenylyltransferase: F8A10_02760.
(2) Adenylyl sulfate <=> 3'-Phosphoadenylyl sulfate. ATP + Adenylyl sulfate <=> ADP + 3'-Phosphoadenylyl sulfate (R00509, EC 2.7.1.25). Catalysed by bifunctional enzyme CysN/CysC: cysN.
(3) 3'-Phosphoadenylyl sulfate <=> Sulfite. Thioredoxin + 3'-Phosphoadenylyl sulfate <=> Thioredoxin disulfide + Sulfite + Adenosine 3',5'-bisphosphate (R02021, EC 1.8.4.8). Catalysed by phosphoadenosine phosphosulfate reductase: F8A10_09470.
(4) Sulfite <=> Hydrogen sulfide. Hydrogen sulfide + 3 NADP+ + 3 H2O <=> Sulfite + 3 NADPH + 3 H+ (R00858, EC 1.8.1.2). Catalysed by sulfite reductase (NADPH) flavoprotein alpha-component: F8A10_14660; sulfite reductase (NADPH) hemoprotein beta-component: F8A10_09475.

Glycine cleavage system (module M00621, complete in this genome):
(1) Glycine + Lipoylprotein <=> [Protein]-S8-aminomethyldihydrolipoyllysine + CO2 (R03425, EC 1.4.4.2). Catalysed by glycine cleavage system P protein (glycine dehydrogenase): gcvP (F8A10_01100).
(2) [Protein]-S8-aminomethyldihydrolipoyllysine + Tetrahydrofolate <=> Dihydrolipoylprotein + 5,10-Methylenetetrahydrofolate + Ammonia (R04125, EC 2.1.2.10). Catalysed by glycine cleavage system T protein (aminomethyltransferase): gcvT (F8A10_01090).
(3) Dihydrolipoylprotein <=> Lipoylprotein. Dihydrolipoylprotein + NAD+ <=> Lipoylprotein + NADH + H+ (R03815, EC 1.8.1.4). Catalysed by dihydrolipoyl dehydrogenase: lpdA.
(4) From the substrate of step 2: Glycine + Tetrahydrofolate <=> Ammonia + 5,10-Methylenetetrahydrofolate. Glycine + Tetrahydrofolate + NAD+ <=> 5,10-Methylenetetrahydrofolate + Ammonia + CO2 + NADH + H+ (R01221, EC 1.4.1.27). Catalysed by glycine cleavage system P protein (glycine dehydrogenase): gcvP; dihydrolipoyl dehydrogenase: lpdA; glycine cleavage system T protein (aminomethyltransferase): gcvT; glycine cleavage system H protein: gcvH (F8A10_01095).

Leucine biosynthesis, 2-oxoisovalerate => 2-oxoisocaproate (module M00432, complete in this genome):
(1) 3-Methyl-2-oxobutanoic acid + Acetyl-CoA <=> alpha-Isopropylmalate. alpha-Isopropylmalate + CoA <=> Acetyl-CoA + 3-Methyl-2-oxobutanoic acid + H2O (R01213, EC 2.3.3.13). Catalysed by 2-isopropylmalate synthase: F8A10_05350, F8A10_05485.
(2) alpha-Isopropylmalate => (2R,3S)-3-Isopropylmalate. alpha-Isopropylmalate <=> 2-Isopropylmaleate + H2O (R03968, EC 4.2.1.33). Catalysed by 3-isopropylmalate/(R)-2-methylmalate dehydratase large subunit: leuC (F8A10_01440); 3-isopropylmalate/(R)-2-methylmalate dehydratase small subunit: leuD (F8A10_01430). Then: (2R,3S)-3-Isopropylmalate <=> 2-Isopropylmaleate + H2O (R04001, EC 4.2.1.33). Catalysed by 3-isopropylmalate/(R)-2-methylmalate dehydratase large subunit: leuC; 3-isopropylmalate/(R)-2-methylmalate dehydratase small subunit: leuD.
(3) (2R,3S)-3-Isopropylmalate <=> 4-Methyl-2-oxopentanoate. (2R,3S)-3-Isopropylmalate + NAD+ <=> (2S)-2-Isopropyl-3-oxosuccinate + NADH + H+ (R04426, EC 1.1.1.85). Catalysed by 3-isopropylmalate dehydrogenase: leuB (F8A10_16660). Then: 4-Methyl-2-oxopentanoate + CO2 <=> (2S)-2-Isopropyl-3-oxosuccinate (R01652). Non-enzymatic.

Fatty acid biosynthesis, initiation (module M00082, complete in this genome):
(1) Acetyl-CoA <=> Malonyl-CoA. ATP + Acetyl-CoA + HCO3- <=> ADP + Orthophosphate + Malonyl-CoA (R00742, EC 6.4.1.2). Catalysed by acetyl-CoA carboxylase, biotin carboxylase subunit: accC (F8A10_05620); acetyl-CoA carboxylase carboxyl transferase subunit alpha: F8A10_10175; acetyl-CoA carboxylase carboxyl transferase subunit beta: F8A10_03625; acetyl-CoA carboxylase biotin carboxyl carrier protein: accB (F8A10_05625); acetyl-CoA/propionyl-CoA/long-chain acyl-CoA carboxylase, biotin carboxylase, biotin carboxyl carrier protein: F8A10_00755.
(2) Malonyl-CoA <=> Malonyl-[acyl-carrier protein]. Malonyl-CoA + Acyl-carrier protein <=> CoA + Malonyl-[acyl-carrier protein] (R01626, EC 2.3.1.39). Catalysed by [acyl-carrier-protein] S-malonyltransferase: fabD (F8A10_12565).
(3) From the substrate of step 1: Acetyl-CoA <=> Acetyl-[acyl-carrier protein]. Reaction R01624. No gene is listed for this step.
(4) Acetyl-[acyl-carrier protein] + Malonyl-[acyl-carrier protein] <=> Acetoacetyl-[acp]. Reaction R04355 (fabB, fabF), as in step 1 of module M00083.
  Alternative to steps 3-4: Acetyl-CoA + Malonyl-[acyl-carrier protein] <=> Acetoacetyl-[acp]. Acetyl-CoA + Malonyl-[acyl-carrier protein] <=> Acetoacetyl-[acp] + CoA + CO2 (R10707, EC 2.3.1.180). Catalysed by 3-oxoacyl-[acyl-carrier-protein] synthase III: fabH (F8A10_06765).

dTDP-L-Rha biosynthesis, Glc-1P => dTDP-L-Rha (module M00793, complete in this genome):
(1) D-Glucose 1-phosphate <=> dTDP-glucose. dTTP + D-Glucose 1-phosphate <=> Diphosphate + dTDP-glucose (R02328, EC 2.7.7.24). Catalysed by glucose-1-phosphate thymidylyltransferase: rfbA (F8A10_08530).
(2) dTDP-glucose <=> dTDP-4-oxo-6-deoxy-D-glucose. dTDP-glucose <=> dTDP-4-oxo-6-deoxy-D-glucose + H2O (R06513, EC 4.2.1.46). Catalysed by dTDP-glucose 4,6-dehydratase: rfbB (F8A10_08540).
(3) dTDP-4-oxo-6-deoxy-D-glucose <=> dTDP-4-dehydro-beta-L-rhamnose (R06514, EC 5.1.3.13). Catalysed by dTDP-4-dehydrorhamnose 3,5-epimerase: rfbC (F8A10_08545).
(4) dTDP-4-dehydro-beta-L-rhamnose <=> dTDP-L-rhamnose. dTDP-L-rhamnose + NADP+ <=> dTDP-4-dehydro-beta-L-rhamnose + NADPH + H+ (R02777, EC 1.1.1.133). Catalysed by dTDP-4-dehydrorhamnose reductase: rfbD (F8A10_08535).

Lipoic acid biosynthesis, plants and bacteria, octanoyl-ACP => dihydrolipoyl-E2/H (module M00881, complete in this genome):
(1) Octanoyl-[acp] <=> [Lipoyl-carrier protein E2]-N6-octanoyl-L-lysine. Octanoyl-[acp] + Lipoyl-carrier protein E2 <=> [Lipoyl-carrier protein E2]-N6-octanoyl-L-lysine + Acyl-carrier protein (R12427, EC 2.3.1.181). Catalysed by lipoyl(octanoyl) transferase: lipB (F8A10_07430).
(2) [Lipoyl-carrier protein E2]-N6-octanoyl-L-lysine <=> Enzyme N6-(dihydrolipoyl)lysine. [Lipoyl-carrier protein E2]-N6-octanoyl-L-lysine + [Fe-S] cluster scaffold protein carrying a [4Fe-4S]2+ cluster + 2 S-Adenosyl-L-methionine + 2 Reduced [2Fe-2S] ferredoxin + 8 H+ <=> Enzyme N6-(dihydrolipoyl)lysine + [Fe-S] cluster scaffold protein + 2 Hydrogen sulfide + 4 Fe2+ + 2 L-Methionine + 2 5'-Deoxyadenosine + 2 Oxidized [2Fe-2S] ferredoxin (R12423, EC 2.8.1.8). Catalysed by lipoyl synthase: lipA (F8A10_06360).
(3) From the substrate of step 1: Octanoyl-[acp] <=> [Glycine cleavage system H]-N6-octanoyl-L-lysine. Octanoyl-[acp] + Glycine cleavage system H <=> [Glycine cleavage system H]-N6-octanoyl-L-lysine + Acyl-carrier protein (R12428, EC 2.3.1.181). Catalysed by lipoyl(octanoyl) transferase: lipB.
(4) [Glycine cleavage system H]-N6-octanoyl-L-lysine <=> Dihydrolipoylprotein. [Glycine cleavage system H]-N6-octanoyl-L-lysine + [Fe-S] cluster scaffold protein carrying a [4Fe-4S]2+ cluster + 2 S-Adenosyl-L-methionine + 2 Reduced [2Fe-2S] ferredoxin + 8 H+ <=> Dihydrolipoylprotein + [Fe-S] cluster scaffold protein + 2 Hydrogen sulfide + 4 Fe2+ + 2 L-Methionine + 2 5'-Deoxyadenosine + 2 Oxidized [2Fe-2S] ferredoxin (R12424, EC 2.8.1.8). Catalysed by lipoyl synthase: lipA.

Guanine ribonucleotide degradation, GMP => Urate (module M00959, complete in this genome):
(1) GMP <=> Guanosine. GMP + H2O <=> Guanosine + Orthophosphate (R01227, EC 3.1.3.5). Catalysed by 5'/3'-nucleotidase: surE; 5'-nucleotidase / UDP-sugar diphosphatase: F8A10_18330.
(2) Guanosine <=> Guanine. Guanosine + Orthophosphate <=> Guanine + alpha-D-Ribose 1-phosphate (R02147, EC 2.4.2.1). Catalysed by purine-nucleoside phosphorylase: F8A10_01960; purine-nucleoside/S-methyl-5'-thioadenosine phosphorylase / adenosine deaminase: pgeF.
(3) Guanine <=> Xanthine. Guanine + H2O <=> Xanthine + Ammonia (R01676, EC 3.5.4.3). Catalysed by guanine deaminase: guaD (F8A10_04295).
(4) Xanthine <=> Urate. Reaction R02103 (F8A10_17550, xdhA, xdhB), as in step 7 of module M00958.

Serine biosynthesis, glycerate-3P => serine (module M00020, complete in this genome):
(1) 3-Phospho-D-glycerate <=> 3-Phosphonooxypyruvate. 3-Phospho-D-glycerate + NAD+ <=> 3-Phosphonooxypyruvate + NADH + H+ (R01513, EC 1.1.1.95). Catalysed by D-3-phosphoglycerate dehydrogenase / 2-oxoglutarate reductase: F8A10_08780, F8A10_15605, F8A10_20695.
(2) 3-Phosphonooxypyruvate <=> O-Phospho-L-serine. O-Phospho-L-serine + 2-Oxoglutarate <=> 3-Phosphonooxypyruvate + L-Glutamate (R04173, EC 2.6.1.52). Catalysed by phosphoserine aminotransferase: F8A10_08785.
(3) O-Phospho-L-serine <=> L-Serine. O-Phospho-L-serine + H2O <=> L-Serine + Orthophosphate (R00582, EC 3.1.3.3). Catalysed by phosphoserine phosphatase: serB (F8A10_08790).

Proline biosynthesis, glutamate => proline (module M00015, complete in this genome):
(1) L-Glutamate <=> L-Glutamyl 5-phosphate. ATP + L-Glutamate <=> ADP + L-Glutamyl 5-phosphate (R00239, EC 2.7.2.11). Catalysed by glutamate 5-kinase: F8A10_05385.
(2) L-Glutamyl 5-phosphate <=> L-Glutamate 5-semialdehyde. L-Glutamate 5-semialdehyde + Orthophosphate + NADP+ <=> L-Glutamyl 5-phosphate + NADPH + H+ (R03313, EC 1.2.1.41). Catalysed by glutamate-5-semialdehyde dehydrogenase: F8A10_17905.
(3) L-Glutamate 5-semialdehyde <=> (S)-1-Pyrroline-5-carboxylate. L-Glutamate 5-semialdehyde <=> (S)-1-Pyrroline-5-carboxylate + H2O (R03314). Non-enzymatic.
(4) (S)-1-Pyrroline-5-carboxylate <=> L-Proline. L-Proline + NADP+ <=> (S)-1-Pyrroline-5-carboxylate + NADPH + H+ (R01251, EC 1.5.1.2). Catalysed by pyrroline-5-carboxylate reductase: F8A10_02810, F8A10_05920.

UDP-Glc biosynthesis, Glc => UDP-Glc (module M00549, complete in this genome):
(1) alpha-D-Glucose <=> alpha-D-Glucose 6-phosphate. Reaction R01786 (F8A10_10665), as in step 1 of module M00001.
(2) alpha-D-Glucose 6-phosphate <=> D-Glucose 1-phosphate. D-Glucose 1-phosphate <=> alpha-D-Glucose 6-phosphate (R00959, EC 5.4.2.2). Catalysed by phosphoglucomutase: F8A10_13210.
(3) D-Glucose 1-phosphate <=> UDP-glucose. UTP + D-Glucose 1-phosphate <=> Diphosphate + UDP-glucose (R00289, EC 2.7.7.9). Catalysed by UTP--glucose-1-phosphate uridylyltransferase: F8A10_10375.

Betaine biosynthesis, choline => betaine (module M00555, complete in this genome):
(1) Choline <=> Betaine aldehyde. Choline + Acceptor <=> Betaine aldehyde + Reduced acceptor (R01025, EC 1.1.99.1). Catalysed by choline dehydrogenase: betA (F8A10_07210).
(2) Betaine aldehyde <=> Betaine. Betaine aldehyde + NAD+ + H2O <=> Betaine + NADH + 2 H+ (R02565, EC 1.2.1.8). Catalysed by betaine-aldehyde dehydrogenase: betB (F8A10_07215). Alternatively: Betaine aldehyde + NADP+ + H2O <=> Betaine + NADPH + 2 H+ (R02566, EC 1.2.1.8). Catalysed by betaine-aldehyde dehydrogenase: betB.

Assimilatory nitrate reduction, nitrate => ammonia (module M00531, complete in this genome):
(1) Nitrate <=> Nitrite. Reaction R00798 (F8A10_19655, narH, narI), as in step 1 of module M00529.
(2) Nitrite <=> Ammonia. Ammonia + 3 NAD+ + 2 H2O <=> Nitrite + 3 NADH + 3 H+ (R00787, EC 1.7.1.4). Catalysed by nitrite reductase [NAD(P)H] small subunit: nirD (F8A10_13295); nitrite reductase [NAD(P)H] large subunit: F8A10_13300. Alternatively: Ammonia + 3 NADP+ + 2 H2O <=> Nitrite + 3 NADPH + 3 H+ (R00789, EC 1.7.1.4). Catalysed by nitrite reductase [NAD(P)H] small subunit: nirD; nitrite reductase [NAD(P)H] large subunit: F8A10_13300.

Phosphatidylcholine (PC) biosynthesis, PE => PC (module M00091, complete in this genome):
(1) Phosphatidylethanolamine <=> Phosphatidyl-N-methylethanolamine. S-Adenosyl-L-methionine + Phosphatidylethanolamine <=> S-Adenosyl-L-homocysteine + Phosphatidyl-N-methylethanolamine (R02056, EC 2.1.1.17). Catalysed by phosphatidylethanolamine/phosphatidyl-N-methylethanolamine N-methyltransferase: F8A10_07275, F8A10_18680.
(2) Phosphatidyl-N-methylethanolamine <=> Phosphatidyl-N-dimethylethanolamine. S-Adenosyl-L-methionine + Phosphatidyl-N-methylethanolamine <=> S-Adenosyl-L-homocysteine + Phosphatidyl-N-dimethylethanolamine (R03424, EC 2.1.1.71). Catalysed by phosphatidylethanolamine/phosphatidyl-N-methylethanolamine N-methyltransferase: F8A10_07275, F8A10_18680.
(3) Phosphatidyl-N-dimethylethanolamine <=> Phosphatidylcholine. S-Adenosyl-L-methionine + Phosphatidyl-N-dimethylethanolamine <=> S-Adenosyl-L-homocysteine + Phosphatidylcholine (R01320, EC 2.1.1.71). Catalysed by phosphatidylethanolamine/phosphatidyl-N-methylethanolamine N-methyltransferase: F8A10_07275, F8A10_18680.

Phosphatidylethanolamine (PE) biosynthesis, PA => PS => PE (module M00093, complete in this genome):
(1) Phosphatidate <=> CDP-diacylglycerol. CTP + Phosphatidate <=> Diphosphate + CDP-diacylglycerol (R01799, EC 2.7.7.41). Catalysed by phosphatidate cytidylyltransferase: F8A10_05150, F8A10_06220.
(2) CDP-diacylglycerol <=> Phosphatidylserine. CDP-diacylglycerol + L-Serine <=> CMP + Phosphatidylserine (R01800, EC 2.7.8.8). Catalysed by CDP-diacylglycerol---serine O-phosphatidyltransferase: pssA (F8A10_18675).
(3) Phosphatidylserine <=> Phosphatidylethanolamine. Phosphatidylserine <=> Phosphatidylethanolamine + CO2 (R02055, EC 4.1.1.65). Catalysed by phosphatidylserine decarboxylase: F8A10_18670.

Arginine biosynthesis, ornithine => arginine (module M00844, complete in this genome):
(1) Carbamoyl phosphate + L-Ornithine <=> L-Citrulline. Carbamoyl phosphate + L-Ornithine <=> Orthophosphate + L-Citrulline (R01398, EC 2.1.3.3). Catalysed by ornithine carbamoyltransferase: argF (F8A10_03225).
(2) L-Citrulline + L-Aspartate <=> N-(L-Arginino)succinate. ATP + L-Citrulline + L-Aspartate <=> AMP + Diphosphate + N-(L-Arginino)succinate (R01954, EC 6.3.4.5). Catalysed by argininosuccinate synthase: F8A10_01775.
(3) N-(L-Arginino)succinate <=> L-Arginine + Fumarate. N-(L-Arginino)succinate <=> Fumarate + L-Arginine (R01086, EC 4.3.2.1). Catalysed by argininosuccinate lyase: argH (F8A10_03310).

Ectoine degradation, ectoine => aspartate (module M00919, complete in this genome):
(1) Ectoine <=> N(alpha)-Acetyl-L-2,4-diaminobutyrate. Ectoine + H2O <=> N(alpha)-Acetyl-L-2,4-diaminobutyrate (R09800, EC 3.5.4.44). Catalysed by ectoine hydrolase: doeA (F8A10_17635).
(2) N(alpha)-Acetyl-L-2,4-diaminobutyrate <=> L-2,4-Diaminobutanoate. N(alpha)-Acetyl-L-2,4-diaminobutyrate + H2O <=> L-2,4-Diaminobutanoate + Acetate (R09801, EC 3.5.1.125). Catalysed by N2-acetyl-L-2,4-diaminobutanoate deacetylase: doeB (F8A10_17630).
(3) L-2,4-Diaminobutanoate <=> L-Aspartate 4-semialdehyde. L-Glutamate + L-Aspartate 4-semialdehyde <=> 2-Oxoglutarate + L-2,4-Diaminobutanoate (R06977, EC 2.6.1.76). Catalysed by L-2,4-diaminobutyrate transaminase: F8A10_17620.
(4) L-Aspartate 4-semialdehyde <=> L-Aspartate. Reaction R09805. No gene is listed for this step.

GDP-Man biosynthesis, Fru-6P => GDP-Man (module M01000, complete in this genome):
(1) D-Fructose 6-phosphate <=> D-Mannose 6-phosphate. D-Mannose 6-phosphate <=> D-Fructose 6-phosphate (R00772, EC 5.3.1.8). Catalysed by mannose-1-phosphate guanylyltransferase / mannose-6-phosphate isomerase: F8A10_05445.
(2) D-Mannose 6-phosphate <=> D-Mannose 1-phosphate (R01818, EC 5.4.2.8). Catalysed by phosphomannomutase: F8A10_20225.
(3) D-Mannose 1-phosphate <=> GDP-mannose. GTP + D-Mannose 1-phosphate <=> Diphosphate + GDP-mannose (R00885, EC 2.7.7.13). Catalysed by mannose-1-phosphate guanylyltransferase / mannose-6-phosphate isomerase: F8A10_05445.

Cysteine biosynthesis, serine => cysteine (module M00021, complete in this genome):
(1) L-Serine <=> O-Acetyl-L-serine. L-Serine + Acetyl-CoA <=> O-Acetyl-L-serine + CoA (R00586, EC 2.3.1.30). Catalysed by serine O-acetyltransferase: F8A10_05725, cysE (F8A10_18315).
(2) O-Acetyl-L-serine + Hydrogen sulfide <=> L-Cysteine. O-Acetyl-L-serine + Hydrogen sulfide <=> L-Cysteine + Acetate (R00897, EC 2.5.1.47). Catalysed by cysteine synthase: F8A10_08095.
